Cardiolipin Biosynthesis CL(8:0/14:0/22:0/i-24:0) (SMP0230302)

Organism: Homo sapiens
Category: Metabolite Pathway / Metabolic

Reactions among these elements
1. Dihydroxyacetone phosphate + NADH => Glycerol 3-phosphate + NAD; catalyst: Glycerol-3-phosphate dehydrogenase [NAD(+)], cytoplasmic (GPD1)
2. Octanoyl-CoA + Glycerol 3-phosphate => Coenzyme A + LysoPA(8:0/0:0); catalyst: Glycerol-3-phosphate acyltransferase (GPAM)
3. LysoPA(8:0/0:0) + Tetradecanoyl-CoA  => Coenzyme A + PA(8:0/14:0); catalyst: 1-Acyl-sn-glycerol-3-phosphate acyltransferase epsilon

Proteins
Glycerol-3-phosphate dehydrogenase [NAD(+)], cytoplasmic (GPD1, P21695); 1-Acyl-sn-glycerol-3-phosphate acyltransferase epsilon (AGPAT5, Q9NUQ2); Phosphatidate cytidylyltransferase 2 (CDS2, O95674); CDP-diacylglycerol--glycerol-3-phosphate 3-phosphatidyltransferase, mitochondrial (PGS1, Q32NB8); Phosphatidylglycerophosphatase and protein-tyrosine phosphatase 1 (PTPMT1, Q8WUK0); Cardiolipin synthase (CRLS1, Q9UJA2); Glycerol-3-phosphate acyltransferase

Genes in the diagram
GPAM

Metabolites
Coenzyme A; Cytidine monophosphate; Cytidine triphosphate; Dihydroxyacetone phosphate; Glycerol 3-phosphate; Hydrogen Ion; LysoPA(8:0/0:0); NAD; NADH; Octanoyl-CoA; PA(8:0/14:0); PG(16:0/16:0); Phosphate; Pyrophosphate; Tetradecanoyl-CoA ; Water

Description
Cardiolipin (CL) is an important component of the inner mitochondrial membrane where it constitutes about 20% of the total lipid composition. It is essential for the optimal function of numerous enzymes that are involved in mitochondrial energy metabolism (Wikipedia). Cardiolipin biosynthesis occurs mainly in the mitochondria, but there also exists an alternative synthesis route for CDP-diacylglycerol that takes place in the endoplasmic reticulum. This second route may supplement this pathway. All membrane-localized enzymes are coloured dark green in the image. First, dihydroxyacetone phosphate (or glycerone phosphate) from glycolysis is used by the cytosolic enzyme glycerol-3-phosphate dehydrogenase [NAD(+)] to synthesize sn-glycerol 3-phosphate. Second, the mitochondrial outer membrane enzyme glycerol-3-phosphate acyltransferase esterifies an acyl-group to the sn-1 position of sn-glycerol 3-phosphate to form 1-acyl-sn-glycerol 3-phosphate (lysophosphatidic acid or LPA). Third, the enzyme 1-acyl-sn-glycerol-3-phosphate acyltransferase converts LPA into phosphatidic acid (PA or 1,2-diacyl-sn-glycerol 3-phosphate) by esterifying an acyl-group to the sn-2 position of the glycerol backbone. PA is then transferred to the inner mitochondrial membrane to continue cardiolipin synthesis. Fourth, magnesium-dependent phosphatidate cytidylyltransferase catalyzes the conversion of PA into CDP-diacylglycerol. Fifth, CDP-diacylglycerol--glycerol-3-phosphate 3-phosphatidyltransferase synthesizes phosphatidylglycerophosphate (PGP). Sixth, phosphatidylglycerophosphatase and protein-tyrosine phosphatase dephosphorylates PGP to form phosphatidylglycerol (PG). Last, cardiolipin synthase catalyzes the synthesis of cardiolipin by transferring a phosphatidyl group from a second CDP-diacylglycerol to PG. It requires a divalent metal cation cofactor.

References
PMID 16678169, PMID 21173190, PMID 22409430, PMID 16460752, PMID 24549054, PMID 7772607, PMID 14702039, PMID 17974005